iEco1053_core (laurashub/BMI206IndividualProject): Lipopolysaccharide Biosynthesis / Recycling
Organism: an organism or community that the file does not name
56 reactions and 39 genes.

1. arabinose modified core oligosaccharide lipid A transport via vector (periplasm to extracellular)
   4-Amino-4-deoxy-L-arabinose modified core oligosaccharide lipid A [periplasm] → 4-Amino-4-deoxy-L-arabinose modified core oligosaccharide lipid A [extracellular]
   Genes: NONE

2. enterobacterial common antigen (x4) core oligosaccharide lipid A transport (periplasm to extracellular)
   (enterobacterial common antigen)x4 core oligosaccharide lipid A [periplasm] → (enterobacterial common antigen)x4 core oligosaccharide lipid A [extracellular]
   Genes: NONE

3. enterobacterial common antigen transferase (flippase, cytoplasm to periplasm)
   Undecaprenyl-diphospho N-acetylglucosamine-N-acetylmannosaminuronate-N-acetamido-4,6-dideoxy-D-galactose [cytosol] → Undecaprenyl-diphospho N-acetylglucosamine-N-acetylmannosaminuronate-N-acetamido-4,6-dideoxy-D-galactose [periplasm]
   Genes: ABE3062

4. enterobacterial common antigen polymerase (periplasm)
   2 Undecaprenyl-diphospho N-acetylglucosamine-N-acetylmannosaminuronate-N-acetamido-4,6-dideoxy-D-galactose → (enterobacterial common antigen)x2 undecaprenyl-diphosphate + H+ + Undecaprenyl diphosphate  (periplasm)
   Genes: ABE3052 and ABE3068

5. enterobacterial common antigen polymerase (periplasm)
   (enterobacterial common antigen)x2 undecaprenyl-diphosphate + Undecaprenyl-diphospho N-acetylglucosamine-N-acetylmannosaminuronate-N-acetamido-4,6-dideoxy-D-galactose → (enterobacterial common antigen)x3 undecaprenyl-diphosphate + H+ + Undecaprenyl diphosphate  (periplasm)
   Genes: ABE3052 and ABE3068

6. enterobacterial common antigen polymerase (periplasm)
   (enterobacterial common antigen)x3 undecaprenyl-diphosphate + Undecaprenyl-diphospho N-acetylglucosamine-N-acetylmannosaminuronate-N-acetamido-4,6-dideoxy-D-galactose → (enterobacterial common antigen)x4 undecaprenyl-diphosphate + H+ + Undecaprenyl diphosphate  (periplasm)
   Genes: ABE3052 and ABE3068

7. 3-deoxy -D-manno-octulosonic -acid 8-phosphate synthase, EC 4.1.2.16
   D-Arabinose 5-phosphate + H2O + Phosphoenolpyruvate → 3-Deoxy-D-manno-octulosonate 8-phosphate + Phosphate  (cytosol)
   Genes: ABEfed

8. 3-deoxy-manno-octulosonate-8-phosphatase, EC 3.1.3.45
   H2O + 3-Deoxy-D-manno-octulosonate 8-phosphate → 3-Deoxy-D-manno-2-octulosonate + Phosphate  (cytosol)
   Genes: ABE290A

9. 3-deoxy-manno-octulosonate cytidylyltransferase, EC 2.7.7.38
   CTP + 3-Deoxy-D-manno-2-octulosonate → CMP-3-deoxy-D-manno-octulosonate + Diphosphate  (cytosol)
   Genes: ABEc32

10. 3-deoxy-D-manno-octulosonic acid transferase
   CMP-3-deoxy-D-manno-octulosonate + 2,3,2'3'-Tetrakis(beta-hydroxymyristoyl)-D-glucosaminyl-1,6-beta-D-glucosamine 1,4'-bisphosphate → CMP + H+ + KDO-lipid IV(A)  (cytosol)
   Genes: ABE2e61

11. 3-deoxy-D-manno-octulosonic acid transferase
   CMP-3-deoxy-D-manno-octulosonate + KDO-lipid IV(A) → CMP + H+ + KDO(2)-lipid IV(A)  (cytosol)
   Genes: ABE2e61

12. Endotoxin Synthesis (lauroyl transferase)
   Dodecanoyl-ACP (n-C12:0ACP) + KDO(2)-lipid IV(A) → acyl carrier protein + KDO(2)-lipid IV(A) with laurate  (cytosol)
   Genes: ABEdf6

13. UDP-N-acetylglucosamine acyltransferase, EC 2.3.1.129
   (R)-3-Hydroxytetradecanoyl-[acyl-carrier protein] + UDP-N-acetyl-D-glucosamine ⇌ acyl carrier protein + UDP-3-O-(3-hydroxytetradecanoyl)-N-acetylglucosamine  (cytosol)
   Genes: ABE26a and ABEe77

14. UDP-3-O-acetylglucosamine deacetylase
   H2O + UDP-3-O-(3-hydroxytetradecanoyl)-N-acetylglucosamine → Acetate + UDP-3-O-(3-hydroxytetradecanoyl)-D-glucosamine  (cytosol)
   Genes: ABE150

15. UDP-3-O-(3-hydroxymyristoyl)glucosamine acyltransferase
   (R)-3-Hydroxytetradecanoyl-[acyl-carrier protein] + UDP-3-O-(3-hydroxytetradecanoyl)-D-glucosamine → acyl carrier protein + H+ + UDP-2,3-bis(3-hydroxytetradecanoyl)glucosamine  (cytosol)
   Genes: ABE262

16. Lipid A disaccaride synthase, EC 2.4.1.182
   2,3-Bis(3-hydroxytetradecanoyl)-beta-D-glucosaminyl 1-phosphate + UDP-2,3-bis(3-hydroxytetradecanoyl)glucosamine → H+ + Lipid A Disaccharide + UDP  (cytosol)
   Genes: ABE26c

17. Tetraacyldisaccharide 4'kinase, EC 2.7.1.130
   ATP + Lipid A Disaccharide → ADP + H+ + 2,3,2'3'-Tetrakis(beta-hydroxymyristoyl)-D-glucosaminyl-1,6-beta-D-glucosamine 1,4'-bisphosphate  (cytosol)
   Genes: ABEc2b

18. UDP-sugar hydrolase
   H2O + UDP-2,3-bis(3-hydroxytetradecanoyl)glucosamine → 2 H+ + 2,3-Bis(3-hydroxytetradecanoyl)-beta-D-glucosaminyl 1-phosphate + UMP  (cytosol)
   Genes: ABE70c

19. Endotoxin Synthesis (myristoyl transferase)
   KDO(2)-lipid IV(A) with laurate + Myristoyl-ACP (n-C14:0ACP) → acyl carrier protein + KDO(2)-lipid (A)  (cytosol)
   Genes: ABE1829

20. heptosyltransferase I (LPS core synthesis)
   ADP-L-glycero-D-manno-heptose + KDO(2)-lipid (A) → ADP + H+ + heptosyl-kdo2-lipidA  (cytosol)
   Genes: ABE2e47

21. heptosyltransferase II (LPS core synthesis)
   ADP-L-glycero-D-manno-heptose + heptosyl-kdo2-lipidA → ADP + H+ + heptosyl-heptosyl-kdo2-lipidA  (cytosol)
   Genes: ABE2e45

22. LPS heptose kinase I (LPS core synthesis)
   ATP + heptosyl-heptosyl-kdo2-lipidA → ADP + H+ + phospho-heptosyl-heptosyl-kdo2-lipidA  (cytosol)
   Genes: ABE2e5A

23. heptosyltransferase III (LPS core synthesis)
   ADP-L-glycero-D-manno-heptose + phospho-heptosyl-heptosyl-kdo2-lipidA → ADP + H+ + heptosyl-phospho-heptosyl-heptosyl-kdo2-lipidA  (cytosol)
   Genes: ABE2e5e

24. LPS heptose kinase II (LPS core synthesis)
   ATP + heptosyl-phospho-heptosyl-heptosyl-kdo2-lipidA → ADP + H+ + phospho-heptosyl-phospho-heptosyl-heptosyl-kdo2-lipidA  (cytosol)
   Genes: ABE2e50

25. 3-deoxy-D-manno-octulosonic acid transferase III (LPS core biosynthesis)
   CMP-3-deoxy-D-manno-octulosonate + phospho-heptosyl-phospho-heptosyl-heptosyl-kdo2-lipidA → CMP + H+ + kdo-phospho-heptosyl-phospho-heptosyl-heptosyl-kdo2-lipidA  (cytosol)
   Genes: ABE2e4e

26. rhamnosyltransferase I (LPS core biosynthesis)
   dTDP-L-rhamnose + kdo-phospho-heptosyl-phospho-heptosyl-heptosyl-kdo2-lipidA → dTDP + H+ + inner core oligosaccharide lipid A (E coli)  (cytosol)
   Genes: ADYe97

27. glucosyltransferase I (LPS core synthesis)
   inner core oligosaccharide lipid A (E coli) + UDPglucose → glucosyl-inner core oligosaccharide lipid A + H+ + UDP  (cytosol)
   Genes: ABE2e5c

28. galactosyltransferase I (LPS core synthesis)
   glucosyl-inner core oligosaccharide lipid A + UDPglucose → galactosyl-glucosyl-inner core oligosaccharide lipid A + H+ + UDP  (cytosol)
   Genes: ABE2e56

29. glucosyltransferase II (LPS core synthesis)
   glucosyl-inner core oligosaccharide lipid A + UDPglucose → glucosyl-galactosyl-glucosyl-inner core oligosaccharide lipid A + H+ + UDP  (cytosol)
   Genes: ADYe99

30. glucosyltransferase III (LPS core synthesis)
   glucosyl-galactosyl-glucosyl-inner core oligosaccharide lipid A + UDPglucose → glucosyl-glucosyl-galactosyl-glucosyl-inner core oligosaccharide lipid A + H+ + UDP  (cytosol)
   Genes: ABE2e52

31. heptosyltransferase IV (LPS core synthesis)
   ADP-L-glycero-D-manno-heptose + glucosyl-glucosyl-galactosyl-glucosyl-inner core oligosaccharide lipid A → ADP + core oligosaccharide lipid A + H+  (cytosol)
   Genes: ADYe9d

32. core oligosaccharide lipid A transport via ABC system (periplasm)
   ATP [cytosol] + core oligosaccharide lipid A [cytosol] + H2O [cytosol] → ADP [cytosol] + core oligosaccharide lipid A [periplasm] + H+ [cytosol] + Phosphate [cytosol]
   Genes: ABEc29

33. core oligosaccharide lipid A transport via vector (periplasm to extracellular)
   core oligosaccharide lipid A [periplasm] → core oligosaccharide lipid A [extracellular]
   Genes: NONE

34. lipid A transport via ABC system (periplasm)
   ATP [cytosol] + H2O [cytosol] + KDO(2)-lipid (A) [cytosol] → ADP [cytosol] + H+ [cytosol] + KDO(2)-lipid (A) [periplasm] + Phosphate [cytosol]
   Genes: ABEc29

35. lipid A transport via vector (periplasm to extracellular)
   KDO(2)-lipid (A) [periplasm] → KDO(2)-lipid (A) [extracellular]
   Genes: NONE

36. phosphoethanolamine transferase (c-C16:1)
   KDO(2)-lipid (A) + phosphatidylethanolamine (dihexadec-9enoyl, n-C16:1) → 1,2-Diacyl-sn-glycerol (dihexadec-9-enoyl, n-C16:1) + phosphoethanolamine KDO(2)-lipid (A)  (periplasm)
   Genes: ABE2d3d

37. phosphoethanolamine lipid A transport via vector (periplasm to extracellular)
   phosphoethanolamine KDO(2)-lipid (A) [periplasm] → phosphoethanolamine KDO(2)-lipid (A) [extracellular]
   Genes: NONE

38. phosphoethanolamine transferase (c-C16:1)
   KDO(2)-lipid (A) + phosphatidylethanolamine (dioctadec-11-enoyl, n-C18:1) → 1,2-Diacyl-sn-glycerol (dioctadec-11-enoyl, n-C18:1) + phosphoethanolamine KDO(2)-lipid (A)  (periplasm)
   Genes: ABE2d3d

39. Endotoxin Synthesis (palmitoleoyl ACP)
   cis-hexadec-9-enoyl-[acyl-carrier protein] (n-C16:1) + KDO(2)-lipid IV(A) → acyl carrier protein + KDO(2)-lipid IV(A) with palmitoleoyl  (cytosol)
   Genes: ABE1eA8

40. Endotoxin Synthesis (myristoyl transferase)
   KDO(2)-lipid IV(A) with palmitoleoyl + Myristoyl-ACP (n-C14:0ACP) → acyl carrier protein + cold adapted KDO(2)-lipid (A)  (cytosol)
   Genes: ABE1829

41. lipid (cold) A transport via ABC system (periplasm)
   ATP [cytosol] + H2O [cytosol] + cold adapted KDO(2)-lipid (A) [cytosol] → ADP [cytosol] + H+ [cytosol] + cold adapted KDO(2)-lipid (A) [periplasm] + Phosphate [cytosol]
   Genes: ABEc29

42. cold lipid A transport via vector (periplasm to extracellular)
   cold adapted KDO(2)-lipid (A) [periplasm] → cold adapted KDO(2)-lipid (A) [extracellular]
   Genes: NONE

43. O16 antigen (x4) core oligosaccharide lipid A transport (periplasm to extracellular)
   (O16 antigen)x4 core oligosaccharide lipid A [periplasm] → (O16 antigen)x4 core oligosaccharide lipid A [extracellular]
   Genes: NONE

44. glucosyltransferase II (LPS O16 antigen biosynthesis)
   galactofuranosyl-glucosyl-O-acetyl-rhamanosyl-N-acetylglucosamyl-undecaprenyl diphosphate + UDPglucose → H+ + O16 antigen undecaprenyl diphosphate + UDP  (cytosol)
   Genes: NONE

45. sedoheptulose 7-phosphate isomerase
   Sedoheptulose 7-phosphate → D-Glycero-D-manno-heptose 7-phosphate  (cytosol)
   Genes: ABE2ef

46. D-glycero-D-manno-heptose 7-phosphate kinase
   ATP + D-Glycero-D-manno-heptose 7-phosphate → ADP + D-Glycero-D-manno-heptose 1,7-bisphosphate + H+  (cytosol)
   Genes: ABE271f

47. D-glycero-D-manno-heptose 1,7-bisphosphate phosphatase
   D-Glycero-D-manno-heptose 1,7-bisphosphate + H2O → D-Glycero-D-manno-heptose 1-phosphate + Phosphate  (cytosol)
   Genes: ABE2A3

48. D-glycero-D-manno-hepose 1-phosphate adenyltransferase
   ATP + D-Glycero-D-manno-heptose 1-phosphate + H+ → ADP-D-glycero-D-manno-heptose + Diphosphate  (cytosol)
   Genes: ABE271f

49. ADP-D-glycero-D-manno-heptose epimerase, EC 5.1.3.20
   ADP-D-glycero-D-manno-heptose → ADP-L-glycero-D-manno-heptose  (cytosol)
   Genes: ABE2e43

50. undecaprenyl phosphate transport (cytoplasm to periplasm)
   Undecaprenyl phosphate [periplasm] → Undecaprenyl phosphate [cytosol]
   Genes: NONE

51. undecaprenyl phosphate-L-Ara4FN transferase
   Undecaprenyl phosphate + uridine 5''-diphospho-{beta}-4-deoxy-4-formamido-L-arabinose → UDP + undecaprenyl phosphate-4-amino-4-formyl-L-arabinose  (cytosol)
   Genes: ABE1d22

52. undecaprenyl phosphate-L-Ara4FN formylase
   H2O + undecaprenyl phosphate-4-amino-4-formyl-L-arabinose → Formate + undecaprenyl phosphate-4-amino-4-deoxy-L-arabinose  (cytosol)
   Genes: NONE

53. transport (cytoplasm to periplasm)
   undecaprenyl phosphate-4-amino-4-deoxy-L-arabinose [cytosol] → undecaprenyl phosphate-4-amino-4-deoxy-L-arabinose [periplasm]
   Genes: NONE

54. UDP-glucuronate C-4'' decarboxylase
   NAD+ + UDP-D-glucuronate → CO2 + NADH + UDP-4-keto-pyranose  (cytosol)
   Genes: ABE1d24

55. UDP-4''-ketopentose:UDP-4-amino-4-deoxy-L-arabinose aminotransferase
   L-Glutamate + UDP-4-keto-pyranose ⇌ 2-Oxoglutarate + uridine 5''-diphospho-{beta}-4-deoxy-4-amino-L-arabinose  (cytosol)
   Genes: ABE1d20

56. UDP-L-Ara4N formyltransferase
   10-Formyltetrahydrofolate + uridine 5''-diphospho-{beta}-4-deoxy-4-amino-L-arabinose → H+ + 5,6,7,8-Tetrahydrofolate + uridine 5''-diphospho-{beta}-4-deoxy-4-formamido-L-arabinose  (cytosol)
   Genes: ABE1d24